One subsystem of Gut microbiome atlas model msp_0361, a genome-scale metabolic model of Firmicutes bacterium CAG:170 (metagenomic species pangenome msp_0361): 21 reactions.
The model file names no subsystems; reactions are grouped by the subsystem or pathway that their identifiers have in BiGG, VMH, KEGG or MetaCyc, so a group may be only a fragment of its pathway.

1. Succinyl-CoA:glycine C-succinyl-transferase(decarboxylating), EC 2.3.1.29, 2.3.1.37
   CoA + L-2-Amino-acetoacetate -> Acetyl-CoA + Glycine  (cytosol)

2. S-Adenosyl-L-methionine:glycine methyltransferase, EC 2.1.1.20, 2.1.1.156
   S-Adenosyl-L-methionine + Glycine -> S-Adenosyl-homocysteine + H+ + Sarcosine  (cytosol)

3. Sarcosine:oxygen oxidoreductase (demethylating), EC 1.5.3.1
   H2O + O2 + Sarcosine -> H2O2 + Glycine + Formaldehyde  (cytosol)

4. Glycine:2-oxoglutarate aminotransferase, EC 2.6.1.4
   2-Oxoglutarate + Glycine <-> L-Glutamate + Glyoxalate  (cytosol)

5. 3-Phosphoserine:2-oxoglutarate aminotransferase, EC 2.6.1.52
   2-Oxoglutarate + phosphoserine <-> L-Glutamate + 3-Phosphonooxypyruvate  (cytosol)

6. 3-Phospho-D-glycerate:NAD+ 2-oxidoreductase, EC 1.1.1.95
   NADH + H+ + 3-Phosphonooxypyruvate -> NAD + 3-Phosphoglycerate  (cytosol)

7. L-Threonine acetaldehyde-lyase, EC 4.1.2.5
   Glycine + Acetaldehyde -> L-Threonine  (cytosol)

8. 5,10-Methylenetetrahydrofolate:glycine hydroxymethyltransferase, EC 2.1.2.1
   H2O + Glycine + 5-10-Methylenetetrahydrofolate <-> L-Serine + Tetrahydrofolate  (cytosol)

9. L-serine ammonia-lyase, EC 4.2.1.13, 4.3.1.15, 4.3.1.17, 4.3.1.19
   L-Serine -> NH3 + Pyruvate  (cytosol)

10. CDPdiacylglycerol:L-serine 3-O-phosphatidyltransferase, EC 2.7.8.8
   L-Serine + CDP-diacylglycerol -> CMP + H+ + ps_BS  (cytosol)

11. S-aminomethyldihydrolipoylprotein:(6S)-tetrahydrofolate, EC 2.1.2.10
   Tetrahydrofolate + S-Aminomethyldihydrolipoylprotein <-> NH3 + 5-10-Methylenetetrahydrofolate + Dihydrolipolprotein  (cytosol)

12. dihydrolipoylprotein:NAD+ oxidoreductase, EC 1.8.1.4
   NAD + Dihydrolipolprotein <-> NADH + H+ + Lipoylprotein  (cytosol)

13. glycine:lipoylprotein oxidoreductase (decarboxylating and, EC 1.4.4.2
   Glycine + H+ + Lipoylprotein -> CO2 + S-Aminomethyldihydrolipoylprotein  (cytosol)

14. ATP:L-aspartate 4-phosphotransferase, EC 2.7.2.4
   ATP + L-Aspartate + H+ <-> ADP + 4-Phospho-L-aspartate  (cytosol)

15. L-Aspartate-4-semialdehyde:NADP+ oxidoreductase (phosphorylating), EC 1.2.1.11
   NADP + Phosphate + L-Aspartate4-semialdehyde <-> NADPH + 4-Phospho-L-aspartate  (cytosol)

16. L-O-Phosphoserine phosphohydrolase, EC 3.1.3.3
   H2O + phosphoserine -> Phosphate + L-Serine + H+  (cytosol)

17. L-Cystathionine Lysteine-lyase (deaminating), EC 4.4.1.1
   H2O + Cystathionine <-> NH3 + L-Cysteine + 2-Oxobutyrate  (cytosol)

18. L-Threonine:NAD+ oxidoreductase, EC 1.1.1.103
   NADH + H+ + L-2-Amino-acetoacetate -> NAD + L-Threonine  (cytosol)

19. ATP:L-homoserine O-phosphotransferase, EC 2.7.1.39
   ATP + L-Homoserine -> ADP + O-Phospho-L-homoserine  (cytosol)

20. O-Phospho-L-homoserine phospho-lyase (adding water), EC 4.2.3.1, 4.2.99.2
   H2O + O-Phospho-L-homoserine -> Phosphate + H+ + L-Threonine  (cytosol)

21. L-Allothreonine acetaldehyde-lyase, EC 4.1.2.5
   L-Allothreonine -> Glycine + Acetaldehyde  (cytosol)

Subsystem: Glycine, serine and threonine metabolism